Transport, lysosomal in Mus musculus (part 1 of 4)
Subsystem of Mus musculus (SchroederLabWSU/ecMMU1868-TPS), a genome-scale metabolic model of Mus musculus. It holds 335 reactions and 26 genes.

reaction | equation | compartment | EC | gene rule | PMID
5-glutamyl-10FTHF transport, lysosomal | 10-Formyltetrahydrofolate-[Glu](5) [cytoplasm] → 10-Formyltetrahydrofolate-[Glu](5) [lysosome] | several | - | - | -
6-glutamyl-10FTHF transport, lysosomal | 10-Formyltetrahydrofolate-[Glu](6) [cytoplasm] → 10-Formyltetrahydrofolate-[Glu](6) [lysosome] | several | - | - | -
7-glutamyl-10FTHF transport, lysosomal | 10-Formyltetrahydrofolate-[Glu](7) [cytoplasm] → 10-Formyltetrahydrofolate-[Glu](7) [lysosome] | several | - | - | -
5-glutamyl-DHF transport, lysosomal | Pentaglutamyl Folate (Dhf) [cytoplasm] → Pentaglutamyl Folate (Dhf) [lysosome] | several | - | - | -
5-glutamyl-THF transport, lysosomal | Pentaglutamyl Folate (Thf) [cytoplasm] → Pentaglutamyl Folate (Thf) [lysosome] | several | - | - | -
6-glutamyl-DHF transport, lysosomal | Hexaglutamyl Folate (Dhf) [cytoplasm] → Hexaglutamyl Folate (Dhf) [lysosome] | several | - | - | -
6-glutamyl-THF transport, lysosomal | Hexaglutamyl Folate (Thf) [cytoplasm] → Hexaglutamyl Folate (Thf) [lysosome] | several | - | - | -
7-glutamyl-DHF transport, lysosomal | Heptaglutamyl Folate (Dhf) [cytoplasm] → Heptaglutamyl Folate (Dhf) [lysosome] | several | - | - | -
7-glutamyl-THF transport, lysosomal | Heptaglutamyl Folate (Thf) [cytoplasm] → Heptaglutamyl Folate (Thf) [lysosome] | several | - | - | -
N-acetyl-galactosamine lysosomal efflux | N-Acetyl-D-Galactosamine [lysosome] → N-Acetyl-D-Galactosamine [cytoplasm] | several | - | - | -
N-acetyl-glucosamine lysosomal efflux | N-Acetyl-D-Glucosamine [lysosome] → N-Acetyl-D-Glucosamine [cytoplasm] | several | - | - | -
V-Type ATPase, H+ Transporting, Lysosomal | ATP [cytoplasm] + H2O [cytoplasm] + 0.00308999 prot_A0A0A0MQI2 [cytoplasm] + 0.0196684 prot_A0A494BAP5 [cytoplasm] + 0.00772151 prot_B1AWC2 [cytoplasm] + 0.0273191 prot_P63082 [cytoplasm] + 0.165223 prot_Q920R6 [cytoplasm] → ADP [cytoplasm] + H+ [lysosome] + Orthophosphate [cytoplasm] | several | - | Atp6v0a4 and Atp6v0b and Atp6v0c and Atp6v0e and Atp6v0d2 | -
V-Type ATPase, H+ Transporting, Lysosomal | ATP [cytoplasm] + H2O [cytoplasm] + 0.00308999 prot_A0A0A0MQI2 [cytoplasm] + 0.0196684 prot_A0A494BAP5 [cytoplasm] + 0.0273191 prot_P63082 [cytoplasm] + 0.165223 prot_Q920R6 [cytoplasm] + 0.0696647 prot_Q921S5 [cytoplasm] → ADP [cytoplasm] + H+ [lysosome] + Orthophosphate [cytoplasm] | several | - | Atp6v0b and Atp6v0c and Atp6v0e and Atp6v0a4 and Atp6v0d1 | -
V-Type ATPase, H+ Transporting, Lysosomal | ATP [cytoplasm] + H2O [cytoplasm] + 0.851869 prot_A0A0A6YVU0 [cytoplasm] + 0.427427 prot_A0A0N4SVE1 [cytoplasm] + 0.789386 prot_A0A0N4SW07 [cytoplasm] + 0.187448 prot_A0A2I3BQD9 [cytoplasm] + 0.848412 prot_B0LAC8 [cytoplasm] + 0.434445 prot_D3YZ23 [cytoplasm] + 1.48581 prot_P57746 [cytoplasm] + 0.718314 prot_Q3U7E0 [cytoplasm] → ADP [cytoplasm] + H+ [lysosome] + Orthophosphate [cytoplasm] | several | - | Atp6v1d and Atp6v1h and Atp6v1f and Atp6v1e1 and Atp6v1a and Atp6v1g1 and Atp6v1c1 and Atp6v1b2 | -
V-Type ATPase, H+ Transporting, Lysosomal | ATP [cytoplasm] + H2O [cytoplasm] + 1.58785 prot_A0A0A6YVU0 [cytoplasm] + 0.796705 prot_A0A0N4SVE1 [cytoplasm] + 1.47138 prot_A0A0N4SW07 [cytoplasm] + 0.349394 prot_A0A2I3BQD9 [cytoplasm] + 1.5814 prot_B0LAC8 [cytoplasm] + 1.06283 prot_B0V2H4 [cytoplasm] + 0.809787 prot_D3YZ23 [cytoplasm] + 2.76948 prot_P57746 [cytoplasm] → ADP [cytoplasm] + H+ [lysosome] + Orthophosphate [cytoplasm] | several | - | Atp6v1d and Atp6v1h and Atp6v1f and Atp6v1g2 and Atp6v1e1 and Atp6v1c1 and Atp6v1a and Atp6v1b2 | -
V-Type ATPase, H+ Transporting, Lysosomal | ATP [cytoplasm] + H2O [cytoplasm] + 0.271337 prot_A0A0A6YVU0 [cytoplasm] + 0.136144 prot_A0A0N4SVE1 [cytoplasm] + 0.0597058 prot_A0A2I3BQD9 [cytoplasm] + 0.270236 prot_B0LAC8 [cytoplasm] + 0.138379 prot_D3YZ23 [cytoplasm] + 0.473259 prot_P57746 [cytoplasm] + 0.229364 prot_Q8BMC1 [cytoplasm] + 0.43886 prot_Q9D593 [cytoplasm] → ADP [cytoplasm] + H+ [lysosome] + Orthophosphate [cytoplasm] | several | - | Atp6v1d and Atp6v1f and Atp6v1g3 and Atp6v1c1 and Atp6v1a and Atp6v1e2 and Atp6v1h and Atp6v1b2 | -
V-Type ATPase, H+ Transporting, Lysosomal | ATP [cytoplasm] + H2O [cytoplasm] + 1.58785 prot_A0A0A6YVU0 [cytoplasm] + 0.796705 prot_A0A0N4SVE1 [cytoplasm] + 1.47138 prot_A0A0N4SW07 [cytoplasm] + 0.349394 prot_A0A2I3BQD9 [cytoplasm] + 1.5814 prot_B0LAC8 [cytoplasm] + 0.809787 prot_D3YZ23 [cytoplasm] + 2.76948 prot_P57746 [cytoplasm] + 1.34222 prot_Q8BMC1 [cytoplasm] → ADP [cytoplasm] + H+ [lysosome] + Orthophosphate [cytoplasm] | several | - | Atp6v1d and Atp6v1h and Atp6v1f and Atp6v1g3 and Atp6v1e1 and Atp6v1a and Atp6v1c1 and Atp6v1b2 | -
V-Type ATPase, H+ Transporting, Lysosomal | ATP [cytoplasm] + H2O [cytoplasm] + 0.271337 prot_A0A0A6YVU0 [cytoplasm] + 0.136144 prot_A0A0N4SVE1 [cytoplasm] + 0.182904 prot_A0A1Y7VLG0 [cytoplasm] + 0.270236 prot_B0LAC8 [cytoplasm] + 0.18162 prot_B0V2H4 [cytoplasm] + 0.138379 prot_D3YZ23 [cytoplasm] + 0.473259 prot_P57746 [cytoplasm] + 0.43886 prot_Q9D593 [cytoplasm] → ADP [cytoplasm] + H+ [lysosome] + Orthophosphate [cytoplasm] | several | - | Atp6v1d and Atp6v1f and Atp6v1g2 and Atp6v1c2 and Atp6v1a and Atp6v1e2 and Atp6v1h and Atp6v1b2 | -
V-Type ATPase, H+ Transporting, Lysosomal | ATP [cytoplasm] + H2O [cytoplasm] + 0.271337 prot_A0A0A6YVU0 [cytoplasm] + 0.136144 prot_A0A0N4SVE1 [cytoplasm] + 0.0597058 prot_A0A2I3BQD9 [cytoplasm] + 0.270236 prot_B0LAC8 [cytoplasm] + 0.138379 prot_D3YZ23 [cytoplasm] + 0.473259 prot_P57746 [cytoplasm] + 0.229364 prot_Q8BMC1 [cytoplasm] + 0.43886 prot_Q9D593 [cytoplasm] → ADP [cytoplasm] + H+ [lysosome] + Orthophosphate [cytoplasm] | several | - | Atp6v1d and Atp6v1f and Atp6v1g3 and Atp6v1e2 and Atp6v1h and Atp6v1a and Atp6v1b2 and Atp6v1c1 | -
V-Type ATPase, H+ Transporting, Lysosomal | ATP [cytoplasm] + H2O [cytoplasm] + 1.58785 prot_A0A0A6YVU0 [cytoplasm] + 0.796705 prot_A0A0N4SVE1 [cytoplasm] + 1.47138 prot_A0A0N4SW07 [cytoplasm] + 0.349394 prot_A0A2I3BQD9 [cytoplasm] + 1.5814 prot_B0LAC8 [cytoplasm] + 1.06283 prot_B0V2H4 [cytoplasm] + 0.809787 prot_D3YZ23 [cytoplasm] + 2.76948 prot_P57746 [cytoplasm] → ADP [cytoplasm] + H+ [lysosome] + Orthophosphate [cytoplasm] | several | - | Atp6v1d and Atp6v1f and Atp6v1g2 and Atp6v1e1 and Atp6v1a and Atp6v1h and Atp6v1b2 and Atp6v1c1 | -
V-Type ATPase, H+ Transporting, Lysosomal | ATP [cytoplasm] + H2O [cytoplasm] + 0.91529 prot_A0A0A6YVU0 [cytoplasm] + 0.459249 prot_A0A0N4SVE1 [cytoplasm] + 0.848156 prot_A0A0N4SW07 [cytoplasm] + 1.30735 prot_A0A0U1RNU9 [cytoplasm] + 0.201403 prot_A0A2I3BQD9 [cytoplasm] + 0.612651 prot_B0V2H4 [cytoplasm] + 0.46679 prot_D3YZ23 [cytoplasm] + 1.59643 prot_P57746 [cytoplasm] → ADP [cytoplasm] + H+ [lysosome] + Orthophosphate [cytoplasm] | several | - | Atp6v1d and Atp6v1f and Atp6v1g2 and Atp6v1b1 and Atp6v1e1 and Atp6v1a and Atp6v1h and Atp6v1c1 | -
V-Type ATPase, H+ Transporting, Lysosomal | ATP [cytoplasm] + H2O [cytoplasm] + 0.271337 prot_A0A0A6YVU0 [cytoplasm] + 0.136144 prot_A0A0N4SVE1 [cytoplasm] + 0.182904 prot_A0A1Y7VLG0 [cytoplasm] + 0.270236 prot_B0LAC8 [cytoplasm] + 0.138379 prot_D3YZ23 [cytoplasm] + 0.473259 prot_P57746 [cytoplasm] + 0.228797 prot_Q3U7E0 [cytoplasm] + 0.43886 prot_Q9D593 [cytoplasm] → ADP [cytoplasm] + H+ [lysosome] + Orthophosphate [cytoplasm] | several | - | Atp6v1d and Atp6v1f and Atp6v1h and Atp6v1c2 and Atp6v1a and Atp6v1e2 and Atp6v1g1 and Atp6v1b2 | -
V-Type ATPase, H+ Transporting, Lysosomal | ATP [cytoplasm] + H2O [cytoplasm] + 0.271337 prot_A0A0A6YVU0 [cytoplasm] + 0.136144 prot_A0A0N4SVE1 [cytoplasm] + 0.387562 prot_A0A0U1RNU9 [cytoplasm] + 0.0597058 prot_A0A2I3BQD9 [cytoplasm] + 0.138379 prot_D3YZ23 [cytoplasm] + 0.473259 prot_P57746 [cytoplasm] + 0.229364 prot_Q8BMC1 [cytoplasm] + 0.43886 prot_Q9D593 [cytoplasm] → ADP [cytoplasm] + H+ [lysosome] + Orthophosphate [cytoplasm] | several | - | Atp6v1d and Atp6v1f and Atp6v1g3 and Atp6v1c1 and Atp6v1b1 and Atp6v1a and Atp6v1e2 and Atp6v1h | -
V-Type ATPase, H+ Transporting, Lysosomal | ATP [cytoplasm] + H2O [cytoplasm] + 0.00308999 prot_A0A0A0MQI2 [cytoplasm] + 0.0158751 prot_A0A0G2JG81 [cytoplasm] + 0.0196684 prot_A0A494BAP5 [cytoplasm] + 0.00772151 prot_B1AWC2 [cytoplasm] + 0.0273191 prot_P63082 [cytoplasm] → ADP [cytoplasm] + H+ [lysosome] + Orthophosphate [cytoplasm] | several | - | Atp6v0b and Atp6v0c and Atp6v0e and Atp6v0d2 and Atp6v0a2 | -
V-Type ATPase, H+ Transporting, Lysosomal | ATP [cytoplasm] + H2O [cytoplasm] + 0.271337 prot_A0A0A6YVU0 [cytoplasm] + 0.136144 prot_A0A0N4SVE1 [cytoplasm] + 0.0597058 prot_A0A2I3BQD9 [cytoplasm] + 0.270236 prot_B0LAC8 [cytoplasm] + 0.138379 prot_D3YZ23 [cytoplasm] + 0.473259 prot_P57746 [cytoplasm] + 0.229364 prot_Q8BMC1 [cytoplasm] + 0.43886 prot_Q9D593 [cytoplasm] → ADP [cytoplasm] + H+ [lysosome] + Orthophosphate [cytoplasm] | several | - | Atp6v1d and Atp6v1f and Atp6v1g3 and Atp6v1a and Atp6v1e2 and Atp6v1h and Atp6v1c1 and Atp6v1b2 | -
V-Type ATPase, H+ Transporting, Lysosomal | ATP [cytoplasm] + H2O [cytoplasm] + 0.91529 prot_A0A0A6YVU0 [cytoplasm] + 0.459249 prot_A0A0N4SVE1 [cytoplasm] + 0.848156 prot_A0A0N4SW07 [cytoplasm] + 1.30735 prot_A0A0U1RNU9 [cytoplasm] + 0.201403 prot_A0A2I3BQD9 [cytoplasm] + 0.46679 prot_D3YZ23 [cytoplasm] + 1.59643 prot_P57746 [cytoplasm] + 0.773706 prot_Q8BMC1 [cytoplasm] → ADP [cytoplasm] + H+ [lysosome] + Orthophosphate [cytoplasm] | several | - | Atp6v1d and Atp6v1f and Atp6v1g3 and Atp6v1e1 and Atp6v1c1 and Atp6v1b1 and Atp6v1a and Atp6v1h | -
V-Type ATPase, H+ Transporting, Lysosomal | ATP [cytoplasm] + H2O [cytoplasm] + 0.91529 prot_A0A0A6YVU0 [cytoplasm] + 0.459249 prot_A0A0N4SVE1 [cytoplasm] + 0.848156 prot_A0A0N4SW07 [cytoplasm] + 1.30735 prot_A0A0U1RNU9 [cytoplasm] + 0.616984 prot_A0A1Y7VLG0 [cytoplasm] + 0.46679 prot_D3YZ23 [cytoplasm] + 1.59643 prot_P57746 [cytoplasm] + 0.773706 prot_Q8BMC1 [cytoplasm] → ADP [cytoplasm] + H+ [lysosome] + Orthophosphate [cytoplasm] | several | - | Atp6v1d and Atp6v1h and Atp6v1f and Atp6v1g3 and Atp6v1e1 and Atp6v1c2 and Atp6v1b1 and Atp6v1a | -
V-Type ATPase, H+ Transporting, Lysosomal | ATP [cytoplasm] + H2O [cytoplasm] + 1.58785 prot_A0A0A6YVU0 [cytoplasm] + 0.796705 prot_A0A0N4SVE1 [cytoplasm] + 1.47138 prot_A0A0N4SW07 [cytoplasm] + 0.349394 prot_A0A2I3BQD9 [cytoplasm] + 1.5814 prot_B0LAC8 [cytoplasm] + 0.809787 prot_D3YZ23 [cytoplasm] + 2.76948 prot_P57746 [cytoplasm] + 1.34222 prot_Q8BMC1 [cytoplasm] → ADP [cytoplasm] + H+ [lysosome] + Orthophosphate [cytoplasm] | several | - | Atp6v1d and Atp6v1f and Atp6v1h and Atp6v1g3 and Atp6v1e1 and Atp6v1a and Atp6v1c1 and Atp6v1b2 | -
V-Type ATPase, H+ Transporting, Lysosomal | ATP [cytoplasm] + H2O [cytoplasm] + 0.271337 prot_A0A0A6YVU0 [cytoplasm] + 0.136144 prot_A0A0N4SVE1 [cytoplasm] + 0.387562 prot_A0A0U1RNU9 [cytoplasm] + 0.0597058 prot_A0A2I3BQD9 [cytoplasm] + 0.138379 prot_D3YZ23 [cytoplasm] + 0.473259 prot_P57746 [cytoplasm] + 0.228797 prot_Q3U7E0 [cytoplasm] + 0.43886 prot_Q9D593 [cytoplasm] → ADP [cytoplasm] + H+ [lysosome] + Orthophosphate [cytoplasm] | several | - | Atp6v1d and Atp6v1f and Atp6v1h and Atp6v1b1 and Atp6v1a and Atp6v1e2 and Atp6v1g1 and Atp6v1c1 | -
V-Type ATPase, H+ Transporting, Lysosomal | ATP [cytoplasm] + H2O [cytoplasm] + 1.58785 prot_A0A0A6YVU0 [cytoplasm] + 0.796705 prot_A0A0N4SVE1 [cytoplasm] + 1.47138 prot_A0A0N4SW07 [cytoplasm] + 0.349394 prot_A0A2I3BQD9 [cytoplasm] + 1.5814 prot_B0LAC8 [cytoplasm] + 0.809787 prot_D3YZ23 [cytoplasm] + 2.76948 prot_P57746 [cytoplasm] + 1.34222 prot_Q8BMC1 [cytoplasm] → ADP [cytoplasm] + H+ [lysosome] + Orthophosphate [cytoplasm] | several | - | Atp6v1d and Atp6v1f and Atp6v1h and Atp6v1g3 and Atp6v1e1 and Atp6v1c1 and Atp6v1a and Atp6v1b2 | -
V-Type ATPase, H+ Transporting, Lysosomal | ATP [cytoplasm] + H2O [cytoplasm] + 1.58785 prot_A0A0A6YVU0 [cytoplasm] + 0.796705 prot_A0A0N4SVE1 [cytoplasm] + 1.47138 prot_A0A0N4SW07 [cytoplasm] + 1.07034 prot_A0A1Y7VLG0 [cytoplasm] + 1.5814 prot_B0LAC8 [cytoplasm] + 1.06283 prot_B0V2H4 [cytoplasm] + 0.809787 prot_D3YZ23 [cytoplasm] + 2.76948 prot_P57746 [cytoplasm] → ADP [cytoplasm] + H+ [lysosome] + Orthophosphate [cytoplasm] | several | - | Atp6v1d and Atp6v1f and Atp6v1e1 and Atp6v1c2 and Atp6v1g2 and Atp6v1a and Atp6v1h and Atp6v1b2 | -
V-Type ATPase, H+ Transporting, Lysosomal | ATP [cytoplasm] + H2O [cytoplasm] + 0.271337 prot_A0A0A6YVU0 [cytoplasm] + 0.136144 prot_A0A0N4SVE1 [cytoplasm] + 0.387562 prot_A0A0U1RNU9 [cytoplasm] + 0.0597058 prot_A0A2I3BQD9 [cytoplasm] + 0.18162 prot_B0V2H4 [cytoplasm] + 0.138379 prot_D3YZ23 [cytoplasm] + 0.473259 prot_P57746 [cytoplasm] + 0.43886 prot_Q9D593 [cytoplasm] → ADP [cytoplasm] + H+ [lysosome] + Orthophosphate [cytoplasm] | several | - | Atp6v1d and Atp6v1f and Atp6v1c1 and Atp6v1g2 and Atp6v1b1 and Atp6v1a and Atp6v1e2 and Atp6v1h | -
V-Type ATPase, H+ Transporting, Lysosomal | ATP [cytoplasm] + H2O [cytoplasm] + 0.271337 prot_A0A0A6YVU0 [cytoplasm] + 0.136144 prot_A0A0N4SVE1 [cytoplasm] + 0.182904 prot_A0A1Y7VLG0 [cytoplasm] + 0.270236 prot_B0LAC8 [cytoplasm] + 0.138379 prot_D3YZ23 [cytoplasm] + 0.473259 prot_P57746 [cytoplasm] + 0.229364 prot_Q8BMC1 [cytoplasm] + 0.43886 prot_Q9D593 [cytoplasm] → ADP [cytoplasm] + H+ [lysosome] + Orthophosphate [cytoplasm] | several | - | Atp6v1d and Atp6v1h and Atp6v1f and Atp6v1g3 and Atp6v1c2 and Atp6v1e2 and Atp6v1a and Atp6v1b2 | -
V-Type ATPase, H+ Transporting, Lysosomal | ATP [cytoplasm] + H2O [cytoplasm] + 0.91529 prot_A0A0A6YVU0 [cytoplasm] + 0.459249 prot_A0A0N4SVE1 [cytoplasm] + 0.848156 prot_A0A0N4SW07 [cytoplasm] + 1.30735 prot_A0A0U1RNU9 [cytoplasm] + 0.616984 prot_A0A1Y7VLG0 [cytoplasm] + 0.46679 prot_D3YZ23 [cytoplasm] + 1.59643 prot_P57746 [cytoplasm] + 0.773706 prot_Q8BMC1 [cytoplasm] → ADP [cytoplasm] + H+ [lysosome] + Orthophosphate [cytoplasm] | several | - | Atp6v1d and Atp6v1f and Atp6v1h and Atp6v1e1 and Atp6v1c2 and Atp6v1b1 and Atp6v1a and Atp6v1g3 | -
V-Type ATPase, H+ Transporting, Lysosomal | ATP [cytoplasm] + H2O [cytoplasm] + 0.00308999 prot_A0A0A0MQI2 [cytoplasm] + 0.0281089 prot_A0A0A6YVU0 [cytoplasm] + 0.0141037 prot_A0A0N4SVE1 [cytoplasm] + 0.0260471 prot_A0A0N4SW07 [cytoplasm] + 0.0189478 prot_A0A1Y7VLG0 [cytoplasm] + 0.0196684 prot_A0A494BAP5 [cytoplasm] + 0.0279948 prot_B0LAC8 [cytoplasm] + 0.0143353 prot_D3YZ23 [cytoplasm] + 0.0490268 prot_P57746 [cytoplasm] + 0.0273191 prot_P63082 [cytoplasm] + 0.023702 prot_Q3U7E0 [cytoplasm] + 0.165223 prot_Q920R6 [cytoplasm] + 0.0696647 prot_Q921S5 [cytoplasm] → ADP [cytoplasm] + H+ [lysosome] + Orthophosphate [cytoplasm] | several | - | Atp6v0b and Atp6v0c and Atp6v0e and Atp6v0d1 and Atp6v0a4 and Atp6v1d and Atp6v1f and Atp6v1e1 and Atp6v1c2 and Atp6v1a and Atp6v1h and Atp6v1g1 and Atp6v1b2 | -
V-Type ATPase, H+ Transporting, Lysosomal | ATP [cytoplasm] + H2O [cytoplasm] + 0.851869 prot_A0A0A6YVU0 [cytoplasm] + 0.427427 prot_A0A0N4SVE1 [cytoplasm] + 0.789386 prot_A0A0N4SW07 [cytoplasm] + 1.21676 prot_A0A0U1RNU9 [cytoplasm] + 0.574232 prot_A0A1Y7VLG0 [cytoplasm] + 0.434445 prot_D3YZ23 [cytoplasm] + 1.48581 prot_P57746 [cytoplasm] + 0.718314 prot_Q3U7E0 [cytoplasm] → ADP [cytoplasm] + H+ [lysosome] + Orthophosphate [cytoplasm] | several | - | Atp6v1d and Atp6v1h and Atp6v1f and Atp6v1e1 and Atp6v1c2 and Atp6v1b1 and Atp6v1a and Atp6v1g1 | -
V-Type ATPase, H+ Transporting, Lysosomal | ATP [cytoplasm] + H2O [cytoplasm] + 0.271337 prot_A0A0A6YVU0 [cytoplasm] + 0.136144 prot_A0A0N4SVE1 [cytoplasm] + 0.0597058 prot_A0A2I3BQD9 [cytoplasm] + 0.270236 prot_B0LAC8 [cytoplasm] + 0.138379 prot_D3YZ23 [cytoplasm] + 0.473259 prot_P57746 [cytoplasm] + 0.229364 prot_Q8BMC1 [cytoplasm] + 0.43886 prot_Q9D593 [cytoplasm] → ADP [cytoplasm] + H+ [lysosome] + Orthophosphate [cytoplasm] | several | - | Atp6v1d and Atp6v1f and Atp6v1c1 and Atp6v1a and Atp6v1e2 and Atp6v1h and Atp6v1g3 and Atp6v1b2 | -
V-Type ATPase, H+ Transporting, Lysosomal | ATP [cytoplasm] + H2O [cytoplasm] + 0.851869 prot_A0A0A6YVU0 [cytoplasm] + 0.427427 prot_A0A0N4SVE1 [cytoplasm] + 0.789386 prot_A0A0N4SW07 [cytoplasm] + 0.187448 prot_A0A2I3BQD9 [cytoplasm] + 0.848412 prot_B0LAC8 [cytoplasm] + 0.434445 prot_D3YZ23 [cytoplasm] + 1.48581 prot_P57746 [cytoplasm] + 0.718314 prot_Q3U7E0 [cytoplasm] → ADP [cytoplasm] + H+ [lysosome] + Orthophosphate [cytoplasm] | several | - | Atp6v1d and Atp6v1f and Atp6v1e1 and Atp6v1a and Atp6v1h and Atp6v1g1 and Atp6v1c1 and Atp6v1b2 | -
V-Type ATPase, H+ Transporting, Lysosomal | ATP [cytoplasm] + H2O [cytoplasm] + 0.91529 prot_A0A0A6YVU0 [cytoplasm] + 0.459249 prot_A0A0N4SVE1 [cytoplasm] + 0.848156 prot_A0A0N4SW07 [cytoplasm] + 1.30735 prot_A0A0U1RNU9 [cytoplasm] + 0.201403 prot_A0A2I3BQD9 [cytoplasm] + 0.612651 prot_B0V2H4 [cytoplasm] + 0.46679 prot_D3YZ23 [cytoplasm] + 1.59643 prot_P57746 [cytoplasm] → ADP [cytoplasm] + H+ [lysosome] + Orthophosphate [cytoplasm] | several | - | Atp6v1d and Atp6v1h and Atp6v1f and Atp6v1g2 and Atp6v1e1 and Atp6v1b1 and Atp6v1a and Atp6v1c1 | -
V-Type ATPase, H+ Transporting, Lysosomal | ATP [cytoplasm] + H2O [cytoplasm] + 0.91529 prot_A0A0A6YVU0 [cytoplasm] + 0.459249 prot_A0A0N4SVE1 [cytoplasm] + 0.848156 prot_A0A0N4SW07 [cytoplasm] + 1.30735 prot_A0A0U1RNU9 [cytoplasm] + 0.616984 prot_A0A1Y7VLG0 [cytoplasm] + 0.612651 prot_B0V2H4 [cytoplasm] + 0.46679 prot_D3YZ23 [cytoplasm] + 1.59643 prot_P57746 [cytoplasm] → ADP [cytoplasm] + H+ [lysosome] + Orthophosphate [cytoplasm] | several | - | Atp6v1d and Atp6v1f and Atp6v1g2 and Atp6v1h and Atp6v1e1 and Atp6v1c2 and Atp6v1b1 and Atp6v1a | -
V-Type ATPase, H+ Transporting, Lysosomal | ATP [cytoplasm] + H2O [cytoplasm] + 0.271337 prot_A0A0A6YVU0 [cytoplasm] + 0.136144 prot_A0A0N4SVE1 [cytoplasm] + 0.0597058 prot_A0A2I3BQD9 [cytoplasm] + 0.270236 prot_B0LAC8 [cytoplasm] + 0.138379 prot_D3YZ23 [cytoplasm] + 0.473259 prot_P57746 [cytoplasm] + 0.228797 prot_Q3U7E0 [cytoplasm] + 0.43886 prot_Q9D593 [cytoplasm] → ADP [cytoplasm] + H+ [lysosome] + Orthophosphate [cytoplasm] | several | - | Atp6v1d and Atp6v1f and Atp6v1c1 and Atp6v1a and Atp6v1e2 and Atp6v1h and Atp6v1g1 and Atp6v1b2 | -
V-Type ATPase, H+ Transporting, Lysosomal | ATP [cytoplasm] + H2O [cytoplasm] + 0.271337 prot_A0A0A6YVU0 [cytoplasm] + 0.136144 prot_A0A0N4SVE1 [cytoplasm] + 0.387562 prot_A0A0U1RNU9 [cytoplasm] + 0.0597058 prot_A0A2I3BQD9 [cytoplasm] + 0.138379 prot_D3YZ23 [cytoplasm] + 0.473259 prot_P57746 [cytoplasm] + 0.228797 prot_Q3U7E0 [cytoplasm] + 0.43886 prot_Q9D593 [cytoplasm] → ADP [cytoplasm] + H+ [lysosome] + Orthophosphate [cytoplasm] | several | - | Atp6v1d and Atp6v1f and Atp6v1b1 and Atp6v1a and Atp6v1e2 and Atp6v1h and Atp6v1g1 and Atp6v1c1 | -
V-Type ATPase, H+ Transporting, Lysosomal | ATP [cytoplasm] + H2O [cytoplasm] + 0.271337 prot_A0A0A6YVU0 [cytoplasm] + 0.136144 prot_A0A0N4SVE1 [cytoplasm] + 0.0597058 prot_A0A2I3BQD9 [cytoplasm] + 0.270236 prot_B0LAC8 [cytoplasm] + 0.18162 prot_B0V2H4 [cytoplasm] + 0.138379 prot_D3YZ23 [cytoplasm] + 0.473259 prot_P57746 [cytoplasm] + 0.43886 prot_Q9D593 [cytoplasm] → ADP [cytoplasm] + H+ [lysosome] + Orthophosphate [cytoplasm] | several | - | Atp6v1d and Atp6v1f and Atp6v1g2 and Atp6v1e2 and Atp6v1h and Atp6v1c1 and Atp6v1a and Atp6v1b2 | -
V-Type ATPase, H+ Transporting, Lysosomal | ATP [cytoplasm] + H2O [cytoplasm] + 0.91529 prot_A0A0A6YVU0 [cytoplasm] + 0.459249 prot_A0A0N4SVE1 [cytoplasm] + 0.848156 prot_A0A0N4SW07 [cytoplasm] + 1.30735 prot_A0A0U1RNU9 [cytoplasm] + 0.616984 prot_A0A1Y7VLG0 [cytoplasm] + 0.612651 prot_B0V2H4 [cytoplasm] + 0.46679 prot_D3YZ23 [cytoplasm] + 1.59643 prot_P57746 [cytoplasm] → ADP [cytoplasm] + H+ [lysosome] + Orthophosphate [cytoplasm] | several | - | Atp6v1d and Atp6v1h and Atp6v1f and Atp6v1e1 and Atp6v1c2 and Atp6v1g2 and Atp6v1b1 and Atp6v1a | -
V-Type ATPase, H+ Transporting, Lysosomal | ATP [cytoplasm] + H2O [cytoplasm] + 0.271337 prot_A0A0A6YVU0 [cytoplasm] + 0.136144 prot_A0A0N4SVE1 [cytoplasm] + 0.0597058 prot_A0A2I3BQD9 [cytoplasm] + 0.270236 prot_B0LAC8 [cytoplasm] + 0.138379 prot_D3YZ23 [cytoplasm] + 0.473259 prot_P57746 [cytoplasm] + 0.229364 prot_Q8BMC1 [cytoplasm] + 0.43886 prot_Q9D593 [cytoplasm] → ADP [cytoplasm] + H+ [lysosome] + Orthophosphate [cytoplasm] | several | - | Atp6v1d and Atp6v1h and Atp6v1f and Atp6v1e2 and Atp6v1g3 and Atp6v1c1 and Atp6v1a and Atp6v1b2 | -
V-Type ATPase, H+ Transporting, Lysosomal | ATP [cytoplasm] + H2O [cytoplasm] + 0.271337 prot_A0A0A6YVU0 [cytoplasm] + 0.136144 prot_A0A0N4SVE1 [cytoplasm] + 0.387562 prot_A0A0U1RNU9 [cytoplasm] + 0.182904 prot_A0A1Y7VLG0 [cytoplasm] + 0.138379 prot_D3YZ23 [cytoplasm] + 0.473259 prot_P57746 [cytoplasm] + 0.229364 prot_Q8BMC1 [cytoplasm] + 0.43886 prot_Q9D593 [cytoplasm] → ADP [cytoplasm] + H+ [lysosome] + Orthophosphate [cytoplasm] | several | - | Atp6v1d and Atp6v1f and Atp6v1g3 and Atp6v1c2 and Atp6v1b1 and Atp6v1e2 and Atp6v1h and Atp6v1a | -
V-Type ATPase, H+ Transporting, Lysosomal | ATP [cytoplasm] + H2O [cytoplasm] + 0.91529 prot_A0A0A6YVU0 [cytoplasm] + 0.459249 prot_A0A0N4SVE1 [cytoplasm] + 0.848156 prot_A0A0N4SW07 [cytoplasm] + 1.30735 prot_A0A0U1RNU9 [cytoplasm] + 0.201403 prot_A0A2I3BQD9 [cytoplasm] + 0.46679 prot_D3YZ23 [cytoplasm] + 1.59643 prot_P57746 [cytoplasm] + 0.773706 prot_Q8BMC1 [cytoplasm] → ADP [cytoplasm] + H+ [lysosome] + Orthophosphate [cytoplasm] | several | - | Atp6v1d and Atp6v1f and Atp6v1e1 and Atp6v1b1 and Atp6v1a and Atp6v1h and Atp6v1g3 and Atp6v1c1 | -
V-Type ATPase, H+ Transporting, Lysosomal | ATP [cytoplasm] + H2O [cytoplasm] + 0.271337 prot_A0A0A6YVU0 [cytoplasm] + 0.136144 prot_A0A0N4SVE1 [cytoplasm] + 0.0597058 prot_A0A2I3BQD9 [cytoplasm] + 0.270236 prot_B0LAC8 [cytoplasm] + 0.138379 prot_D3YZ23 [cytoplasm] + 0.473259 prot_P57746 [cytoplasm] + 0.228797 prot_Q3U7E0 [cytoplasm] + 0.43886 prot_Q9D593 [cytoplasm] → ADP [cytoplasm] + H+ [lysosome] + Orthophosphate [cytoplasm] | several | - | Atp6v1d and Atp6v1h and Atp6v1f and Atp6v1c1 and Atp6v1a and Atp6v1e2 and Atp6v1g1 and Atp6v1b2 | -
V-Type ATPase, H+ Transporting, Lysosomal | ATP [cytoplasm] + H2O [cytoplasm] + 0.851869 prot_A0A0A6YVU0 [cytoplasm] + 0.427427 prot_A0A0N4SVE1 [cytoplasm] + 0.789386 prot_A0A0N4SW07 [cytoplasm] + 0.187448 prot_A0A2I3BQD9 [cytoplasm] + 0.848412 prot_B0LAC8 [cytoplasm] + 0.434445 prot_D3YZ23 [cytoplasm] + 1.48581 prot_P57746 [cytoplasm] + 0.718314 prot_Q3U7E0 [cytoplasm] → ADP [cytoplasm] + H+ [lysosome] + Orthophosphate [cytoplasm] | several | - | Atp6v1d and Atp6v1f and Atp6v1g1 and Atp6v1h and Atp6v1e1 and Atp6v1c1 and Atp6v1a and Atp6v1b2 | -
V-Type ATPase, H+ Transporting, Lysosomal | ATP [cytoplasm] + H2O [cytoplasm] + 0.91529 prot_A0A0A6YVU0 [cytoplasm] + 0.459249 prot_A0A0N4SVE1 [cytoplasm] + 0.848156 prot_A0A0N4SW07 [cytoplasm] + 1.30735 prot_A0A0U1RNU9 [cytoplasm] + 0.201403 prot_A0A2I3BQD9 [cytoplasm] + 0.612651 prot_B0V2H4 [cytoplasm] + 0.46679 prot_D3YZ23 [cytoplasm] + 1.59643 prot_P57746 [cytoplasm] → ADP [cytoplasm] + H+ [lysosome] + Orthophosphate [cytoplasm] | several | - | Atp6v1d and Atp6v1h and Atp6v1f and Atp6v1e1 and Atp6v1c1 and Atp6v1g2 and Atp6v1b1 and Atp6v1a | -
V-Type ATPase, H+ Transporting, Lysosomal | ATP [cytoplasm] + H2O [cytoplasm] + 0.271337 prot_A0A0A6YVU0 [cytoplasm] + 0.136144 prot_A0A0N4SVE1 [cytoplasm] + 0.387562 prot_A0A0U1RNU9 [cytoplasm] + 0.0597058 prot_A0A2I3BQD9 [cytoplasm] + 0.138379 prot_D3YZ23 [cytoplasm] + 0.473259 prot_P57746 [cytoplasm] + 0.229364 prot_Q8BMC1 [cytoplasm] + 0.43886 prot_Q9D593 [cytoplasm] → ADP [cytoplasm] + H+ [lysosome] + Orthophosphate [cytoplasm] | several | - | Atp6v1d and Atp6v1f and Atp6v1g3 and Atp6v1b1 and Atp6v1a and Atp6v1e2 and Atp6v1h and Atp6v1c1 | -
V-Type ATPase, H+ Transporting, Lysosomal | ATP [cytoplasm] + H2O [cytoplasm] + 1.58785 prot_A0A0A6YVU0 [cytoplasm] + 0.796705 prot_A0A0N4SVE1 [cytoplasm] + 1.47138 prot_A0A0N4SW07 [cytoplasm] + 1.07034 prot_A0A1Y7VLG0 [cytoplasm] + 1.5814 prot_B0LAC8 [cytoplasm] + 0.809787 prot_D3YZ23 [cytoplasm] + 2.76948 prot_P57746 [cytoplasm] + 1.34222 prot_Q8BMC1 [cytoplasm] → ADP [cytoplasm] + H+ [lysosome] + Orthophosphate [cytoplasm] | several | - | Atp6v1d and Atp6v1f and Atp6v1g3 and Atp6v1e1 and Atp6v1c2 and Atp6v1a and Atp6v1h and Atp6v1b2 | -
V-Type ATPase, H+ Transporting, Lysosomal | ATP [cytoplasm] + H2O [cytoplasm] + 0.271337 prot_A0A0A6YVU0 [cytoplasm] + 0.136144 prot_A0A0N4SVE1 [cytoplasm] + 0.0597058 prot_A0A2I3BQD9 [cytoplasm] + 0.270236 prot_B0LAC8 [cytoplasm] + 0.18162 prot_B0V2H4 [cytoplasm] + 0.138379 prot_D3YZ23 [cytoplasm] + 0.473259 prot_P57746 [cytoplasm] + 0.43886 prot_Q9D593 [cytoplasm] → ADP [cytoplasm] + H+ [lysosome] + Orthophosphate [cytoplasm] | several | - | Atp6v1d and Atp6v1f and Atp6v1g2 and Atp6v1a and Atp6v1e2 and Atp6v1h and Atp6v1c1 and Atp6v1b2 | -
V-Type ATPase, H+ Transporting, Lysosomal | ATP [cytoplasm] + H2O [cytoplasm] + 0.271337 prot_A0A0A6YVU0 [cytoplasm] + 0.136144 prot_A0A0N4SVE1 [cytoplasm] + 0.182904 prot_A0A1Y7VLG0 [cytoplasm] + 0.270236 prot_B0LAC8 [cytoplasm] + 0.18162 prot_B0V2H4 [cytoplasm] + 0.138379 prot_D3YZ23 [cytoplasm] + 0.473259 prot_P57746 [cytoplasm] + 0.43886 prot_Q9D593 [cytoplasm] → ADP [cytoplasm] + H+ [lysosome] + Orthophosphate [cytoplasm] | several | - | Atp6v1d and Atp6v1f and Atp6v1g2 and Atp6v1c2 and Atp6v1e2 and Atp6v1h and Atp6v1a and Atp6v1b2 | -
V-Type ATPase, H+ Transporting, Lysosomal | ATP [cytoplasm] + H2O [cytoplasm] + 0.271337 prot_A0A0A6YVU0 [cytoplasm] + 0.136144 prot_A0A0N4SVE1 [cytoplasm] + 0.387562 prot_A0A0U1RNU9 [cytoplasm] + 0.0597058 prot_A0A2I3BQD9 [cytoplasm] + 0.138379 prot_D3YZ23 [cytoplasm] + 0.473259 prot_P57746 [cytoplasm] + 0.228797 prot_Q3U7E0 [cytoplasm] + 0.43886 prot_Q9D593 [cytoplasm] → ADP [cytoplasm] + H+ [lysosome] + Orthophosphate [cytoplasm] | several | - | Atp6v1d and Atp6v1f and Atp6v1h and Atp6v1c1 and Atp6v1b1 and Atp6v1a and Atp6v1e2 and Atp6v1g1 | -
V-Type ATPase, H+ Transporting, Lysosomal | ATP [cytoplasm] + H2O [cytoplasm] + 1.58785 prot_A0A0A6YVU0 [cytoplasm] + 0.796705 prot_A0A0N4SVE1 [cytoplasm] + 1.47138 prot_A0A0N4SW07 [cytoplasm] + 1.07034 prot_A0A1Y7VLG0 [cytoplasm] + 1.5814 prot_B0LAC8 [cytoplasm] + 0.809787 prot_D3YZ23 [cytoplasm] + 2.76948 prot_P57746 [cytoplasm] + 1.34222 prot_Q8BMC1 [cytoplasm] → ADP [cytoplasm] + H+ [lysosome] + Orthophosphate [cytoplasm] | several | - | Atp6v1d and Atp6v1h and Atp6v1f and Atp6v1e1 and Atp6v1c2 and Atp6v1a and Atp6v1g3 and Atp6v1b2 | -
V-Type ATPase, H+ Transporting, Lysosomal | ATP [cytoplasm] + H2O [cytoplasm] + 0.271337 prot_A0A0A6YVU0 [cytoplasm] + 0.136144 prot_A0A0N4SVE1 [cytoplasm] + 0.0597058 prot_A0A2I3BQD9 [cytoplasm] + 0.270236 prot_B0LAC8 [cytoplasm] + 0.18162 prot_B0V2H4 [cytoplasm] + 0.138379 prot_D3YZ23 [cytoplasm] + 0.473259 prot_P57746 [cytoplasm] + 0.43886 prot_Q9D593 [cytoplasm] → ADP [cytoplasm] + H+ [lysosome] + Orthophosphate [cytoplasm] | several | - | Atp6v1d and Atp6v1h and Atp6v1f and Atp6v1g2 and Atp6v1e2 and Atp6v1a and Atp6v1b2 and Atp6v1c1 | -
V-Type ATPase, H+ Transporting, Lysosomal | ATP [cytoplasm] + H2O [cytoplasm] + 0.271337 prot_A0A0A6YVU0 [cytoplasm] + 0.136144 prot_A0A0N4SVE1 [cytoplasm] + 0.387562 prot_A0A0U1RNU9 [cytoplasm] + 0.182904 prot_A0A1Y7VLG0 [cytoplasm] + 0.18162 prot_B0V2H4 [cytoplasm] + 0.138379 prot_D3YZ23 [cytoplasm] + 0.473259 prot_P57746 [cytoplasm] + 0.43886 prot_Q9D593 [cytoplasm] → ADP [cytoplasm] + H+ [lysosome] + Orthophosphate [cytoplasm] | several | - | Atp6v1d and Atp6v1h and Atp6v1f and Atp6v1c2 and Atp6v1g2 and Atp6v1b1 and Atp6v1e2 and Atp6v1a | -
V-Type ATPase, H+ Transporting, Lysosomal | ATP [cytoplasm] + H2O [cytoplasm] + 0.271337 prot_A0A0A6YVU0 [cytoplasm] + 0.136144 prot_A0A0N4SVE1 [cytoplasm] + 0.387562 prot_A0A0U1RNU9 [cytoplasm] + 0.182904 prot_A0A1Y7VLG0 [cytoplasm] + 0.18162 prot_B0V2H4 [cytoplasm] + 0.138379 prot_D3YZ23 [cytoplasm] + 0.473259 prot_P57746 [cytoplasm] + 0.43886 prot_Q9D593 [cytoplasm] → ADP [cytoplasm] + H+ [lysosome] + Orthophosphate [cytoplasm] | several | - | Atp6v1d and Atp6v1f and Atp6v1g2 and Atp6v1c2 and Atp6v1b1 and Atp6v1a and Atp6v1e2 and Atp6v1h | -
V-Type ATPase, H+ Transporting, Lysosomal | ATP [cytoplasm] + H2O [cytoplasm] + 0.851869 prot_A0A0A6YVU0 [cytoplasm] + 0.427427 prot_A0A0N4SVE1 [cytoplasm] + 0.789386 prot_A0A0N4SW07 [cytoplasm] + 0.574232 prot_A0A1Y7VLG0 [cytoplasm] + 0.848412 prot_B0LAC8 [cytoplasm] + 0.434445 prot_D3YZ23 [cytoplasm] + 1.48581 prot_P57746 [cytoplasm] + 0.718314 prot_Q3U7E0 [cytoplasm] → ADP [cytoplasm] + H+ [lysosome] + Orthophosphate [cytoplasm] | several | - | Atp6v1d and Atp6v1f and Atp6v1h and Atp6v1e1 and Atp6v1c2 and Atp6v1a and Atp6v1g1 and Atp6v1b2 | -
V-Type ATPase, H+ Transporting, Lysosomal | ATP [cytoplasm] + H2O [cytoplasm] + 0.271337 prot_A0A0A6YVU0 [cytoplasm] + 0.136144 prot_A0A0N4SVE1 [cytoplasm] + 0.387562 prot_A0A0U1RNU9 [cytoplasm] + 0.182904 prot_A0A1Y7VLG0 [cytoplasm] + 0.18162 prot_B0V2H4 [cytoplasm] + 0.138379 prot_D3YZ23 [cytoplasm] + 0.473259 prot_P57746 [cytoplasm] + 0.43886 prot_Q9D593 [cytoplasm] → ADP [cytoplasm] + H+ [lysosome] + Orthophosphate [cytoplasm] | several | - | Atp6v1d and Atp6v1f and Atp6v1c2 and Atp6v1g2 and Atp6v1b1 and Atp6v1a and Atp6v1e2 and Atp6v1h | -
V-Type ATPase, H+ Transporting, Lysosomal | ATP [cytoplasm] + H2O [cytoplasm] + 0.271337 prot_A0A0A6YVU0 [cytoplasm] + 0.136144 prot_A0A0N4SVE1 [cytoplasm] + 0.182904 prot_A0A1Y7VLG0 [cytoplasm] + 0.270236 prot_B0LAC8 [cytoplasm] + 0.18162 prot_B0V2H4 [cytoplasm] + 0.138379 prot_D3YZ23 [cytoplasm] + 0.473259 prot_P57746 [cytoplasm] + 0.43886 prot_Q9D593 [cytoplasm] → ADP [cytoplasm] + H+ [lysosome] + Orthophosphate [cytoplasm] | several | - | Atp6v1d and Atp6v1h and Atp6v1f and Atp6v1c2 and Atp6v1g2 and Atp6v1e2 and Atp6v1a and Atp6v1b2 | -
V-Type ATPase, H+ Transporting, Lysosomal | ATP [cytoplasm] + H2O [cytoplasm] + 0.271337 prot_A0A0A6YVU0 [cytoplasm] + 0.136144 prot_A0A0N4SVE1 [cytoplasm] + 0.387562 prot_A0A0U1RNU9 [cytoplasm] + 0.0597058 prot_A0A2I3BQD9 [cytoplasm] + 0.138379 prot_D3YZ23 [cytoplasm] + 0.473259 prot_P57746 [cytoplasm] + 0.229364 prot_Q8BMC1 [cytoplasm] + 0.43886 prot_Q9D593 [cytoplasm] → ADP [cytoplasm] + H+ [lysosome] + Orthophosphate [cytoplasm] | several | - | Atp6v1d and Atp6v1f and Atp6v1b1 and Atp6v1e2 and Atp6v1g3 and Atp6v1h and Atp6v1c1 and Atp6v1a | -